Oxidative Phosphorylation in Citrobacter koseri
Subsystem of Citrobacter koseri ATCC BAA-895 (cgj-tang/MAMBO_MCMC_run), a genome-scale metabolic model of Citrobacter koseri. It holds 32 reactions and 81 genes.
The model file names no subsystems; reactions are grouped by the subsystem or pathway that their identifiers have in BiGG, VMH, KEGG or MetaCyc, so a group may be only a fragment of its pathway.

reaction | equation | compartment | EC | gene rule | PMID
CCOuq: Cytochrome Cbb3 oxidase (Ubiquinol) | 4 H+ [cytosol] + 0.5 O2 [cytosol] + Ubiquinol-8 [cytosol] => H2O [cytosol] + 4 H+ [extracellular] + Ubiquinone-8 [cytosol] | several | 1.10.3.10 | - | -
CRNBTCT: gamma-butyrobetainyl-CoA: carnitine CoA transferase | gamma-butyrobetainyl-CoA + L-Carnitine <=> L-Carnitinyl-CoA + gamma-butyrobetaine | cytosol | 2.8.3.21 | - | -
CRNCBCT: crotonobetainyl-CoA: carnitine CoA transferase | L-Carnitine + crotonobetainyl-CoA <=> L-Carnitinyl-CoA + crotonobetaine | cytosol | 2.8.3.21 | 6666666.58943.peg.2889 [g288] | -
CRNCDH: Carnityl-CoA dehydratse | L-Carnitinyl-CoA <=> crotonobetainyl-CoA + H2O | cytosol | 4.2.1.149 | 6666666.58943.peg.2891 [g289] | -
CYTBD: cytochrome oxidase bd (ubiquinol-8: 2 protons) | 2 H+ [cytosol] + 0.5 O2 [cytosol] + Ubiquinol-8 [cytosol] => H2O [cytosol] + 2 H+ [extracellular] + Ubiquinone-8 [cytosol] | several | 1.10.3.14 | 6666666.58943.peg.2351 [g302] or 6666666.58943.peg.2353 [g303] or (6666666.58943.peg.1099 [g304] and 6666666.58943.peg.1098 [g305]) or 6666666.58943.peg.2350 [g306] or (6666666.58943.peg.2071 [g307] and 6666666.58943.peg.2070 [g308]) or 6666666.58943.peg.2093 [g309] or (6666666.58943.peg.1877 [g310] and 6666666.58943.peg.1878 [g311]) or 6666666.58943.peg.2352 [g312] | -
FDH2: formate dehydrogenase (quinone-8: 2 protons) | Formate [cytosol] + 3 H+ [cytosol] + Ubiquinone-8 [cytosol] => CO2 [cytosol] + 2 H+ [extracellular] + Ubiquinol-8 [cytosol] | several | 1.1.5.6 | (6666666.58943.peg.1309 [g432] or 6666666.58943.peg.1310 [g433] or 6666666.58943.peg.1308 [g434]) and (6666666.58943.peg.1575 [g440] or 6666666.58943.peg.3285 [g441] or 6666666.58943.peg.3283 [g442] or 6666666.58943.peg.3284 [g443]) and 6666666.58943.peg.1311 [g436] and (6666666.58943.peg.2686 [g437] or 6666666.58943.peg.2687 [g438]) and 6666666.58943.peg.2688 [g431] and 6666666.58943.peg.2689 [g435] and 6666666.58943.peg.1312 [g428] | -
G3PD5: glycerol-3-phosphate dehydrogenase (ubiquinone-8) | Glycerol 3-phosphate + Ubiquinone-8 => Dihydroxyacetone phosphate + Ubiquinol-8 | cytosol | 1.1.99.5 | (6666666.58943.peg.472 [g492] and 6666666.58943.peg.473 [g493]) or 6666666.58943.peg.4171 [g494] | -
GLCDe: Glucose dehydrogenase (ubiquinone-8 as acceptor) | D-glucose [extracellular] + H2O [extracellular] + Ubiquinone-8 [cytosol] => D-gluconate [extracellular] + H+ [extracellular] + Ubiquinol-8 [cytosol] | several | - | 6666666.58943.peg.2802 [g521] or 6666666.58943.peg.1953 [g522] | -
HYD1: hydrogenase (ubiquinone-8: 2 protons) | Hydrogen [cytosol] + 2 H+ [cytosol] + Ubiquinone-8 [cytosol] => 2 H+ [extracellular] + Ubiquinol-8 [cytosol] | several | 1.12.99.6 | (6666666.58943.peg.3775 [g626] and 6666666.58943.peg.3778 [g627]) or (6666666.58943.peg.2071 [g307] and 6666666.58943.peg.3518 [g628] and 6666666.58943.peg.3517 [g629] and 6666666.58943.peg.3517 [g629] and 6666666.58943.peg.3519 [g630] and 6666666.58943.peg.3516 [g631] and 6666666.58943.peg.3517 [g629] and 6666666.58943.peg.3521 [g632] and 6666666.58943.peg.3520 [g633]) | -
LDH_D2: D-lactate dehydrogenase | (R)-lactate + Ubiquinone-8 => pyruvate + Ubiquinol-8 | cytosol | 1.1.2.4 | 6666666.58943.peg.1237 [g396] or 6666666.58943.peg.580 [g397] | -
POX: pyruvate oxidase | H2O + pyruvate + Ubiquinone-8 => acetate + CO2 + Ubiquinol-8 | cytosol | 1.2.2.2 | 6666666.58943.peg.1896 [g881] | -
L_LACD2: L-Lactate dehydrogenase (ubiquinone) | (S)-lactate + Ubiquinone-8 => pyruvate + Ubiquinol-8 | cytosol | 1.1.2.3 | 6666666.58943.peg.1342 [g672] or 6666666.58943.peg.4356 [g673] | -
NADH5: NADH dehydrogenase (ubiquinone-8 ) | H+ + NADH + Ubiquinone-8 => NAD+ + Ubiquinol-8 | cytosol | 1.6.5.3 | 6666666.58943.peg.1675 [g763] or 6666666.58943.peg.4259 [g764] | -
NO3R1: Nitrate reductase (Ubiquinol-8) | 2 H+ [cytosol] + Nitrate [cytosol] + Ubiquinol-8 [cytosol] => H2O [cytosol] + 2 H+ [extracellular] + Nitrite [cytosol] + Ubiquinone-8 [cytosol] | several | 1.7.99.4 | ((6666666.58943.peg.1135 [g793] or 6666666.58943.peg.1300 [g794]) and (6666666.58943.peg.1138 [g795] or 6666666.58943.peg.1297 [g796]) and (6666666.58943.peg.1136 [g797] or 6666666.58943.peg.1299 [g798]) and (6666666.58943.peg.1137 [g799] or 6666666.58943.peg.1298 [g800])) or 6666666.58943.peg.501 [g801] or (6666666.58943.peg.505 [g802] and 6666666.58943.peg.502 [g803] and 6666666.58943.peg.503 [g804] and 6666666.58943.peg.504 [g805]) or 6666666.58943.peg.1129 [g806] | -
NTRIR2x: nitrite Reductase (NADH) | 5 H+ + 3 NADH + Nitrite => 2 H2O + 3 NAD+ + Ammonium | cytosol | 1.7.1.15 | 6666666.58943.peg.1129 [g806] and 6666666.58943.peg.4119 [g816] and (6666666.58943.peg.4118 [g807] or 6666666.58943.peg.1128 [g808]) | -
SUCD4: succinate dehyrdogenase | FADH2 + Ubiquinone-8 <=> FAD + Ubiquinol-8 | cytosol | 1.3.99.1 | ((6666666.58943.peg.2090 [g460] or 6666666.58943.peg.3175 [g461]) and (6666666.58943.peg.3174 [g462] or 6666666.58943.peg.2091 [g463])) or 6666666.58943.peg.2093 [g309] or 6666666.58943.peg.2092 [g465] | -
THD2: NAD(P) transhydrogenase | 2 H+ [extracellular] + NADH [cytosol] + NADP+ [cytosol] => 2 H+ [cytosol] + NAD+ [cytosol] + NADPH [cytosol] | several | 1.6.1.1 | (6666666.58943.peg.1395 [g1014] and 6666666.58943.peg.1396 [g1013]) or 6666666.58943.peg.2609 [g1015] | -
DMSOR1: Dimethyl sulfoxide reductase (Menaquinol 8) | Dimethyl sulfoxide + Menaquinol 8 => Dimethyl sulfide + H2O + Menaquinone 8 | cytosol | 1.8.5.3 | 6666666.58943.peg.1869 [g371] and 6666666.58943.peg.1870 [g372] and (6666666.58943.peg.1868 [g373] or 6666666.58943.peg.1376 [g374]) | -
G3PD6: glycerol-3-phosphate dehydrogenase (menaquinone-8) | Glycerol 3-phosphate + Menaquinone 8 => Dihydroxyacetone phosphate + Menaquinol 8 | cytosol | 1.1.99.5 | (6666666.58943.peg.472 [g492] and 6666666.58943.peg.473 [g493]) or 6666666.58943.peg.4171 [g494] | -
NO3R2: Nitrate reductase (Menaquinol-8) | 2 H+ [cytosol] + Menaquinol 8 [cytosol] + Nitrate [cytosol] => H2O [cytosol] + 2 H+ [extracellular] + Menaquinone 8 [cytosol] + Nitrite [cytosol] | several | 1.7.99.4 | ((6666666.58943.peg.1135 [g793] or 6666666.58943.peg.1300 [g794]) and (6666666.58943.peg.1138 [g795] or 6666666.58943.peg.1297 [g796]) and (6666666.58943.peg.1136 [g797] or 6666666.58943.peg.1299 [g798]) and (6666666.58943.peg.1137 [g799] or 6666666.58943.peg.1298 [g800])) or 6666666.58943.peg.501 [g801] or 6666666.58943.peg.4118 [g807] or 6666666.58943.peg.1128 [g808] or 6666666.58943.peg.1129 [g806] | -
L_LACD3: L-Lactate dehydrogenase (menaquinone) | (S)-lactate + Menaquinone 8 => Menaquinol 8 + pyruvate | cytosol | 1.1.2.3 | 6666666.58943.peg.1342 [g672] or 6666666.58943.peg.4356 [g673] | -
TMAOR1: Trimethylamine N-oxide reductase (menaquinol 8) | H+ + Menaquinol 8 + Trimethylamine N-oxide => H2O + Menaquinone 8 + trimethylamine | cytosol | 1.6.6.9 | 6666666.58943.peg.1869 [g371] and 6666666.58943.peg.1870 [g372] and (6666666.58943.peg.1868 [g373] or 6666666.58943.peg.1376 [g374]) | -
NADH10: NADH dehydrogenase (menaquinone-8 & 0 protons) | H+ + Menaquinone 8 + NADH => Menaquinol 8 + NAD+ | cytosol | 1.6.5.3 | 6666666.58943.peg.1675 [g763] or 6666666.58943.peg.4259 [g764] | -
TMAOR1e: Trimethylamine N-oxide reductase menaquinol 8 (extracellular) | H+ [extracellular] + Menaquinol 8 [cytosol] + Trimethylamine N-oxide [extracellular] <=> H2O [extracellular] + Menaquinone 8 [cytosol] + trimethylamine [extracellular] | several | 1.6.6.9 | 6666666.58943.peg.4304 [g1037] or 6666666.58943.peg.1581 [g1038] or 6666666.58943.peg.1582 [g1039] | -
TMAOR2e: Trimethylamine N-oxide reductase demethylmenaquinol 8 (extracellular) | 2-Demethylmenaquinol 8 [cytosol] + H+ [extracellular] + Trimethylamine N-oxide [extracellular] <=> 2-Demethylmenaquinone 8 [cytosol] + H2O [extracellular] + trimethylamine [extracellular] | several | 1.6.6.9 | 6666666.58943.peg.4304 [g1037] or 6666666.58943.peg.1581 [g1038] or 6666666.58943.peg.1582 [g1039] | -
G3PD7: glycerol-3-phosphate dehydrogenase (demethylmenaquinone-8) | 2-Demethylmenaquinone 8 + Glycerol 3-phosphate => 2-Demethylmenaquinol 8 + Dihydroxyacetone phosphate | cytosol | 1.1.99.5 | (6666666.58943.peg.472 [g492] and 6666666.58943.peg.473 [g493]) or 6666666.58943.peg.4171 [g494] | -
DMSOR2: Dimethyl sulfoxide reductase (Demethylmenaquinol 8) | 2-Demethylmenaquinol 8 + Dimethyl sulfoxide => 2-Demethylmenaquinone 8 + Dimethyl sulfide + H2O | cytosol | 1.8.5.3 | 6666666.58943.peg.1869 [g371] and 6666666.58943.peg.1870 [g372] and (6666666.58943.peg.1868 [g373] or 6666666.58943.peg.1376 [g374]) | -
HYD3: Hydrogenase (Demethylmenaquinone-8: 2 protons) | 2-Demethylmenaquinone 8 + Hydrogen => 2-Demethylmenaquinol 8 | cytosol | 1.12.99.6 | 6666666.58943.peg.3775 [g626] and 6666666.58943.peg.3778 [g627] | -
TMAOR2: Trimethylamine N-oxide reductase (demethylmenaquinol 8) | 2-Demethylmenaquinol 8 + H+ + Trimethylamine N-oxide => 2-Demethylmenaquinone 8 + H2O + trimethylamine | cytosol | 1.6.6.9 | 6666666.58943.peg.1869 [g371] and 6666666.58943.peg.1870 [g372] and (6666666.58943.peg.1868 [g373] or 6666666.58943.peg.1376 [g374]) | -
NADH9: NADH dehydrogenase (demethylmenaquinone-8 & 0 protons) | 2-Demethylmenaquinone 8 + H+ + NADH => 2-Demethylmenaquinol 8 + NAD+ | cytosol | 1.6.5.3 | 6666666.58943.peg.1675 [g763] or 6666666.58943.peg.4259 [g764] | -
FRD7: fumarate reductase | Fumarate + Ubiquinol-8 => Ubiquinone-8 + Succinate | cytosol | 1.3.99.1 | - | -
SUCDi: succinate dehydrogenase (irreversible) | Ubiquinone-8 + Succinate => Fumarate + Ubiquinol-8 | cytosol | 1.3.5.2 | (6666666.58943.peg.2090 [g460] and 6666666.58943.peg.2091 [g463] and 6666666.58943.peg.2092 [g465] and 6666666.58943.peg.2093 [g309]) or (290338.8.peg.3078 [g989] and 6666666.58943.peg.3175 [g461] and 6666666.58943.peg.3176 [g464] and 6666666.58943.peg.3177 [g466]) | -